Organism: Homo sapiens
Category: Metabolic

Summary:
A triglyceride (TG, triacylglycerol, TAG, or triacylglyceride) is an ester derived from glycerol and three fatty acids. Triglycerides are the main constituents of body fat in humans and other animals, as well as vegetable fat. They are also present in the blood to enable the bidirectional transference of adipose fat and blood glucose from the liver, and are a major component of human skin oils. (Wikipedia) De novo biosynthesis of triglycerides is also known as the phosphatidic acid pathway, and it is mainly associated with the liver and adipose tissue. All membrane-localized enzymes are coloured dark green in the image. First, dihydroxyacetone phosphate (or glycerone phosphate) from glycolysis is used by the cytosolic enzyme glycerol-3-phosphate dehydrogenase [NAD(+)] to synthesize sn-glycerol 3-phosphate. Second, the mitochondrial outer membrane enzyme glycerol-3-phosphate acyltransferase esterifies an acyl-group to the sn-1 position of sn-glycerol 3-phosphate to form 1-acyl-sn-glycerol 3-phosphate (lysophosphatidic acid or LPA). The next three steps are localized to the endoplasmic reticulum membrane. The enzyme 1-acyl-sn-glycerol-3-phosphate acyltransferase converts LPA into phosphatidic acid (1,2-diacyl-sn-glycerol 3-phosphate) by esterifying an acyl-group to the sn-2 position of the glycerol backbone. Next, magnesium-dependent phosphatidate phosphatase catalyzes the conversion of phosphatidic acid into diacylglycerol. Last, the enzyme diacylglycerol O-acyltransferase synthesizes triacylglycerol from diacylglycerol and a fatty acyl-CoA.

Reactions:
1. NADH + Dihydroxyacetone phosphate + Hydrogen Ion => NAD + Glycerol 3-phosphate; catalysed by Glycerol-3-phosphate dehydrogenase [NAD(+)], cytoplasmic (GPD1)
2. Docosanoyl-CoA + Glycerol 3-phosphate => Coenzyme A + LPA(22:0/0:0); catalysed by Glycerol-3-phosphate acyltransferase 1, mitochondrial (GPAM)
3. Isododecanoyl-CoA + LPA(22:0/0:0) => Coenzyme A + PA(22:0/i-12:0); catalysed by 1-acyl-sn-glycerol-3-phosphate acyltransferase alpha (AGPAT1)
4. Water + PA(22:0/i-12:0) => DG(22:0/i-12:0/0:0) + Phosphate; catalysed by Phosphatidate phosphatase LPIN1 (LPIN1)
5. DG(22:0/i-12:0/0:0) + Pentadecanoyl-CoA => Coenzyme A + TG(22:0/i-12:0/15:0); catalysed by Diacylglycerol O-acyltransferase 1 (DGAT1)

Linked pathways:
Glycolysis via Dihydroxyacetone phosphate

Proteins:
Glycerol-3-phosphate acyltransferase 1, mitochondrial (GPAM, Q9HCL2); Glycerol-3-phosphate dehydrogenase [NAD(+)], cytoplasmic (GPD1, P21695); 1-acyl-sn-glycerol-3-phosphate acyltransferase alpha (AGPAT1, Q99943); Diacylglycerol O-acyltransferase 1 (DGAT1, O75907); Phosphatidate phosphatase LPIN1 (LPIN1, Q14693)

Metabolites:
Coenzyme A; DG(22:0/i-12:0/0:0); Dihydroxyacetone phosphate; Docosanoyl-CoA; Glycerol 3-phosphate; Hydrogen Ion; Isododecanoyl-CoA; LPA(22:0/0:0); NAD; NADH; PA(22:0/i-12:0); Pentadecanoyl-CoA; Phosphate; TG(22:0/i-12:0/15:0); Water

References:
PMID 18238778, PMID 21873652, PMID 16214399, PMID 8944226, PMID 24549054, PMID 7772607, PMID 14702039, PMID 17974005

Pathway: De Novo Triacylglycerol Biosynthesis TG(22:0/i-12:0/15:0) (SMP0036483, PW037385)